Glycerophospholipid metabolism in Sinorhizobium meliloti (strain SM11)
Subsystem of Path2Models BMID000000142306, a genome-scale metabolic model of Sinorhizobium meliloti (strain SM11). It holds 28 reactions and 23 genes.
The model assigns no subsystems; reactions are grouped by the KEGG pathway of their KEGG reaction, so a group may be only a fragment of its pathway. Arrows are two-way because the pipeline did not curate directions.

reaction | equation | compartment | EC | gene rule | PMID
CDP-diacylglycerol:L-serine 3-phosphatidyltransferase | H(+) + CMP + 3-sn-phosphatidyl-L-serine ⇌ a CDP-diacylglycerol + L-serine | intracellular | 2.7.8.8 | SM11_chr0787 | -
CDP-diacylglycerol:choline O-phosphatidyltransferase | H(+) + a 1,2-diacyl-sn-glycero-3-phosphocholine + CMP ⇌ a CDP-diacylglycerol + choline | intracellular | 2.7.8.24 | SM11_chr1736 | -
CTP:phosphatidate cytidyltransferase | H(+) + diphosphate(3-) + a CDP-diacylglycerol ⇌ H(+) + a 1,2-diacylglycerol-3-phosphate + CTP(3-) | intracellular | 2.7.7.41 | SM11_chr0129 or SM11_chr2067 | -
acyl-CoA:1-acyl-sn-glycerol-3-phosphate 2-O-acyltransferase | a 1,2-diacylglycerol-3-phosphate + CoA ⇌ 1-acyl-sn-glycerol 3-phosphate + acyl-CoA | intracellular | 2.3.1.51 | SM11_chr0038 or SM11_chr2820 | -
acyl-CoA:sn-glycerol-3-phosphate 1-O-acyltransferase | CoA + 1-acyl-sn-glycerol 3-phosphate ⇌ acyl-CoA + sn-glycerol 3-phosphate(2-) | intracellular | 2.3.1.15 | SM11_chr2272 or SM11_chr2442 | -
sn-Glycero-3-phosphoethanolamine glycerophosphohydrolase | H2O + sn-glycero-3-phosphoethanolamine zwitterion ⇌ H(+) + ethanolamine + sn-glycerol 3-phosphate(2-) | intracellular | 3.1.4.2, 3.1.4.46 | SM11_chr0741 or SM11_chr3135 | -
ethanolamine ammonia-lyase (acetaldehyde-forming) | NH4(+) + acetaldehyde ⇌ ethanolamine | intracellular | 4.3.1.7 | SM11_pC1347 | -
L-1-phosphatidylethanolamine:L-serine phosphatidyltransferase | ethanolamine + 3-sn-phosphatidyl-L-serine ⇌ sn-glycero-3-phosphoethanolamine zwitterion + L-serine | intracellular | 2.7.8.29 | SM11_chr0786 | -
1-Acyl-sn-glycero-3-phosphoethanolamine aldehydohydrolase | H2O + 1-acyl-sn-glycero-3-phosphoethanolamine ⇌ H(+) + sn-glycero-3-phosphoethanolamine zwitterion + fatty acid anion | intracellular | 3.1.1.5 | SM11_chr2988 | -
L-2-Lysophosphatidylethanolamine aldehydohydrolase | H2O + 2-acyl-sn-glycero-3-phosphoethanolamine ⇌ sn-glycero-3-phosphoethanolamine zwitterion + fatty acid anion | intracellular | 3.1.1.5 | SM11_chr2988 | -
R02744 | H2O + 2-acylglycerophosphocholine ⇌ H(+) + L-alpha-glycerophosphocholine + fatty acid anion | intracellular | 3.1.1.5 | SM11_chr2988 | -
1-Acyl-sn-glycero-3-phosphocholine acylhydrolase | H2O + 1-acylglycerophosphocholine ⇌ L-alpha-glycerophosphocholine + fatty acid anion | intracellular | 3.1.1.4, 3.1.1.5 | SM11_chr2988 | -
sn-Glycero-3-phosphocholine glycerophosphohydrolase | H2O + L-alpha-glycerophosphocholine ⇌ H(+) + sn-glycerol 3-phosphate(2-) + choline | intracellular | 3.1.4.2, 3.1.4.46 | SM11_chr0741 or SM11_chr3135 | -
sn-Glycerol-3-phosphate:NAD+ 2-oxidoreductase | H(+) + NADH(2-) + glycerone phosphate ⇌ sn-glycerol 3-phosphate(2-) + NAD(+) | intracellular | 1.1.1.261, 1.1.1.8, 1.1.1.94 | SM11_chr3258 | -
sn-Glycerol-3-phosphate:NADP+ 2-oxidoreductase | H(+) + NADPH + glycerone phosphate ⇌ NADP(+) + sn-glycerol 3-phosphate(2-) | intracellular | 1.1.1.261, 1.1.1.94 | SM11_chr3258 | -
sn-Glycerol-3-phosphate:(acceptor) 2-oxidoreductase | H(+) + sn-glycerol 3-phosphate(2-) + FAD ⇌ H(+) + FADH2 + glycerone phosphate | intracellular | 1.1.5.3, 1.1.99.5 | SM11_chr1027 or SM11_chr3194 or SM11_pD1129 | -
CDP-diacylglycerol:sn-glycerol-3-phosphate 3-phosphatidyltransferase | H(+) + CMP + 3-(3-sn-phosphatidyl)-sn-glycerol 1-phosphate ⇌ a CDP-diacylglycerol + sn-glycerol 3-phosphate(2-) | intracellular | 2.7.8.5 | SM11_chr2493 | -
CDP-diacylglycerol:phosphatidylglycerol 3-phosphatidyltransferase | H(+) + CMP + a cardiolipin ⇌ a CDP-diacylglycerol + sn-glycerol 3-phosphate(2-) | intracellular | 2.7.8.-, 2.7.8.5 | SM11_chr2047 | -
R07390 | alditol + a cardiolipin ⇌ 2 sn-glycerol 3-phosphate(2-) | intracellular | 2.7.8.- | SM11_chr2047 | -
Phsophatidyl-L-serine carboxy-lyase | H(+) + 3-sn-phosphatidyl-L-serine ⇌ CO(2) + sn-glycero-3-phosphoethanolamine zwitterion | intracellular | 4.1.1.65 | SM11_chr0786 | -
S-Adenosyl-L-methionine:phosphatidylethanolamine N-methyltransferase | H(+) + S-adenosyl-L-homocysteine + phosphatidyl-N-methylethanolamine ⇌ S-adenosyl-L-methionine + sn-glycero-3-phosphoethanolamine zwitterion | intracellular | 2.1.1.17 | SM11_chr3811 | -
S-Adenosyl-L-methionine:phosphatidyl-N-dimethylethanolamine N-methyltransferase | H(+) + a 1,2-diacyl-sn-glycero-3-phosphocholine + S-adenosyl-L-homocysteine ⇌ S-adenosyl-L-methionine + phosphatidyl-N,N-dimethylethanolamine | intracellular | 2.1.1.16, 2.1.1.71 | SM11_chr3811 | -
S-Adenosyl-L-methionine:phosphatidyl-N-methylethanolamine N-methyltransferase | H(+) + S-adenosyl-L-homocysteine + phosphatidyl-N,N-dimethylethanolamine ⇌ S-adenosyl-L-methionine + phosphatidyl-N-methylethanolamine | intracellular | 2.1.1.16, 2.1.1.71 | SM11_chr3811 | -
S-adenosyl-L-methionine:1,2-diacyl-sn-glycerol 3-amino-3-carboxypropyltransferase | H(+) + a diacylglycerolhomoserine + 5'-S-methyl-5'-thioadenosine ⇌ S-adenosyl-L-methionine + 1,2-diacyl-sn-glycerol | intracellular | - | SM11_chr1123 | -
ATP:1,2-diacylglycerol 3-phosphotransferase | H(+) + a 1,2-diacylglycerol-3-phosphate + ADP ⇌ ATP + 1,2-diacyl-sn-glycerol | intracellular | 2.7.1.107 | SM11_chr1516 | -
1,2-diacyl-sn-glycerol 3-phosphate phosphohydrolase | 1,2-diacyl-sn-glycerol + phosphate ⇌ a 1,2-diacylglycerol-3-phosphate + H2O | intracellular | 3.1.3.4, 3.1.3.81 | SM11_chr1516 | -
CTP:1,2-diacyl-sn-glycerol 3-phosphotransferase | H(+) + a 1,2-diacylglycerol-3-phosphate + CDP ⇌ 1,2-diacyl-sn-glycerol + CTP(3-) | intracellular | 2.7.1.174 | SM11_chr1516 | -
S-adenosylmethionine:diacylglycerylhomoserine N-methyltransferase (diacylglyceryl-N,N,N-trimethylhomoserine-forming) | 3 H(+) + a diacylglyceryl-N,N,N-trimethylhomoserine + 3 S-adenosyl-L-homocysteine ⇌ a diacylglycerolhomoserine + 3 S-adenosyl-L-methionine | intracellular | - | SM11_chr1122 | -